One subsystem of GCF_023008265.1 (pascalaldo/bigg_models_data), a genome-scale metabolic model of an organism or community that the file does not name: 11 reactions and 9 genes.
The model file names no subsystems; reactions are grouped by the subsystem or pathway that their identifiers have in BiGG, VMH, KEGG or MetaCyc, so a group may be only a fragment of its pathway.

1. Cardiolipin synthase (n-C16:0)
   2 Phosphatidylglycerol (dihexadecanoyl, n-C16:0) ⇌ Cardiolipin (tetrahexadecanoyl, n-C16:0) + Glycerol  (cytosol)
   Genes: CLOINNGCF_023008265_03465
   MetaNetX MNXR96784

2. CLS
   CDP-1,2-dihexadecanoylglycerol + Phosphatidylglycerol (dihexadecanoyl, n-C16:0) ⇌ Cardiolipin (tetrahexadecanoyl, n-C16:0) + CMP + H+  (cytosol)

3. Diacylglycerol kinase (n-C16:0), EC 2.7.1.107
   1,2-Diacyl-sn-glycerol (dihexadecanoyl, n-C16:0) + ATP → ADP + H+ + 1,2-dihexadecanoyl-sn-glycerol 3-phosphate  (cytosol)
   Genes: CLOINNGCF_023008265_08595
   MetaNetX MNXR97094

4. CDP-diacylglycerol synthetase (n-C16:0), EC 2.7.7.41
   CTP + H+ + 1,2-dihexadecanoyl-sn-glycerol 3-phosphate → CDP-1,2-dihexadecanoylglycerol + Diphosphate  (cytosol)
   Genes: CLOINNGCF_023008265_09350 or CLOINNGCF_023008265_16900
   MetaNetX MNXR97157

5. Phosphatidylglycerol synthase (n-C16:0), EC 2.7.8.5
   CDP-1,2-dihexadecanoylglycerol + Glycerol 3-phosphate → CMP + H+ + Phosphatidylglycerophosphate (dihexadecanoyl, n-C16:0)  (cytosol)
   Genes: CLOINNGCF_023008265_02465
   MetaNetX MNXR102592

6. Glycerol 3 phosphate dehydrogenase  NAD, EC 1.1.1.8, 1.1.1.94
   Dihydroxyacetone phosphate + H+ + Nicotinamide adenine dinucleotide - reduced ⇌ Glycerol 3-phosphate + Nicotinamide adenine dinucleotide  (cytosol)
   Genes: CLOINNGCF_023008265_00090 or CLOINNGCF_023008265_00595 or CLOINNGCF_023008265_08740
   Rhea 11092, 11093; KEGG R00842; MetaNetX MNXR99876

7. Phosphatidylglycerol phosphate phosphatase (periplasm, n-C16:0), EC 3.1.3.27
   H2O + Phosphatidylglycerophosphate (dihexadecanoyl, n-C16:0) → Phosphatidylglycerol (dihexadecanoyl, n-C16:0) + Phosphate  (periplasm)
   MetaNetX MNXR102563

8. Cardiolipin synthase (periplasmic, n-C16:0)
   2 Phosphatidylglycerol (dihexadecanoyl, n-C16:0) ⇌ Cardiolipin (tetrahexadecanoyl, n-C16:0) + Glycerol  (periplasm)
   MetaNetX MNXR96784

9. Cardiolipin hydrolase (periplasm, n-C16:0)
   Cardiolipin (tetrahexadecanoyl, n-C16:0) + H2O → H+ + 1,2-dihexadecanoyl-sn-glycerol 3-phosphate + Phosphatidylglycerol (dihexadecanoyl, n-C16:0)  (periplasm)
   MetaNetX MNXR96777

10. Phosphatidate phosphatase (periplasmic, n-C16:0), EC 3.1.3.4
   H2O + 1,2-dihexadecanoyl-sn-glycerol 3-phosphate → 1,2-Diacyl-sn-glycerol (dihexadecanoyl, n-C16:0) + Phosphate  (periplasm)
   MetaNetX MNXR102350

11. Sulfite reductase
   5 H+ + 3 Nicotinamide adenine dinucleotide - reduced + Sulfite → 3 H2O + Hydrogen sulfide + 3 Nicotinamide adenine dinucleotide  (cytosol)
   Genes: CLOINNGCF_023008265_04945
   KEGG R10146; MetaNetX MNXR104457

Genes: CLOINNGCF_023008265_03465, CLOINNGCF_023008265_08595, CLOINNGCF_023008265_09350, CLOINNGCF_023008265_16900, CLOINNGCF_023008265_00090, CLOINNGCF_023008265_00595, CLOINNGCF_023008265_08740, CLOINNGCF_023008265_02465, CLOINNGCF_023008265_04945

Subsystem: Glycerophospholipid metabolism